One subsystem of AGORA2 Cutibacterium acnes HL096PA2, a genome-scale metabolic model of Cutibacterium acnes HL096PA2, version 2.01: 4 reactions and 2 genes.

reaction | equation | compartment | EC | gene rule | PMID
Coniferyl aldehyde:NADP oxidoreductase | Coniferaldehyde + Water + Nicotinamide adenine dinucleotide phosphate <=> Ferulate + 2 proton + Nicotinamide adenine dinucleotide phosphate - reduced | cytosol | - | WP_002519990.1 or HMPREF9338_RS03510 | -
Coniferyl aldehyde:NAD oxidoreductase | Coniferaldehyde + Water + Nicotinamide adenine dinucleotide <=> Ferulate + 2 proton + Nicotinamide adenine dinucleotide - reduced | cytosol | - | WP_002519990.1 or HMPREF9338_RS03510 | -
sinapoyl aldehyde:NADP oxidoreductase | Water + Nicotinamide adenine dinucleotide phosphate + Sinapaldehyde <=> 2 proton + Nicotinamide adenine dinucleotide phosphate - reduced + Sinapate | cytosol | - | HMPREF9338_RS03510 or WP_002519990.1 | -
sinapoyl aldehyde:NAD oxidoreductase | Water + Nicotinamide adenine dinucleotide + Sinapaldehyde <=> 2 proton + Nicotinamide adenine dinucleotide - reduced + Sinapate | cytosol | - | HMPREF9338_RS03510 or WP_002519990.1 | -

Subsystem: Phenylpropanoid biosynthesis